One subsystem of blankName (JBiaggi/GECKO), a genome-scale metabolic model of Yarrowia lipolytica CLIB122: 3 reactions.

1. bicarbonate formation
   H2O + CO2 ⇌ H+_p+1 + bicarbonate  (mitochondrion)

2. bicarbonate formation
   H2O + CO2 ⇌ H+_p+1 + bicarbonate  (cytoplasm)

3. bicarbonate formation
   H2O + CO2 ⇌ H+_p+1 + bicarbonate  (extracellular) Closed in the default model.

Subsystem: Nitrogen metabolism